One subsystem of Path2Models BMID000000142448, a genome-scale metabolic model of Mycobacterium tuberculosis (strain ATCC 35801 / TMC 107 / Erdman): 12 reactions and 11 genes.
The model assigns no subsystems; reactions are grouped by the KEGG pathway of their KEGG reaction, so a group may be only a fragment of its pathway. Arrows are two-way because the pipeline did not curate directions.

1. 4-(2-carboxyphenyl)-4-oxobutanoyl-CoA dehydratase (cyclizing), EC 4.1.3.36
   H2O + 1,4-dihydroxy-2-naphthoyl-CoA(4-) ⇌ H(+) + 4-(2'-carboxyphenyl)-4-oxobutyryl-CoA  (intracellular)
   Genes: ERDMAN_0600

2. O-Succinylbenzoate:CoA ligase (AMP-forming), EC 6.2.1.26
   diphosphate(3-) + AMP + 4-(2'-carboxyphenyl)-4-oxobutyryl-CoA ⇌ CoA + 2-succinatobenzoate + ATP  (intracellular)
   Genes: ERDMAN_0594

3. (1R,6R)-6-hydroxy-2-succinylcyclohexa-2,4-diene-1-carboxylate hydrolyase (2-succinylbenzoate-forming), EC 4.2.1.113
   2-succinatobenzoate + H2O ⇌ (1R,6R)-2-(3-carboxylatopropanoyl)-6-hydroxycyclohexa-2,4-diene-1-carboxylate  (intracellular)
   Genes: ERDMAN_0606

4. chorismate hydroxymutase, EC 5.4.4.2, 5.4.99.6
   chorismate(2-) ⇌ isochorismate(2-)  (intracellular)
   Genes: ERDMAN_3528 or ERDMAN_2621

5. 2-succinyl-5-enolpyruvyl-6-hydroxy-3-cyclohexene-1-carboxylate synthase, EC 2.2.1.9
   H(+) + 2-oxoglutarate + isochorismate(2-) ⇌ CO(2) + 2-succinyl-5-enolpyruvyl-6-hydroxy-3-cyclohexene-1-carboxylate  (intracellular)
   Genes: ERDMAN_0608

6. all-trans-polyprenyl diphosphate:1,4-dihydroxy-2-naphthoate polyprenyltransferase, EC 2.5.1.74
   1,4-dihydroxy-2-naphthoate + all-trans-Octaprenyl diphosphate ⇌ diphosphate(3-) + CO(2) + 2-Demethylmenaquinone  (intracellular)
   Genes: ERDMAN_0586

7. S-adenosyl-L-methione:demethylmenaquinone methyltransferase, EC 2.1.1.163
   H(+) + S-adenosyl-L-homocysteine + Menaquinone ⇌ S-adenosyl-L-methionine + 2-Demethylmenaquinone  (intracellular)
   Genes: ERDMAN_0611

8. R06859, EC 2.1.1.163
   H(+) + Phylloquinone + S-adenosyl-L-homocysteine ⇌ S-adenosyl-L-methionine + demethylphylloquinone  (intracellular)
   Genes: ERDMAN_0611

9. R06858, EC 2.5.1.-
   1,4-dihydroxy-2-naphthoate + Phytyl diphosphate ⇌ diphosphate(3-) + CO(2) + demethylphylloquinone  (intracellular)
   Genes: ERDMAN_0586

10. R08774, EC 2.1.1.201
   S-adenosyl-L-homocysteine + 2-Polyprenyl-3-methyl-6-methoxy-1,4-benzoquinone ⇌ S-adenosyl-L-methionine + 2-Polyprenyl-6-methoxy-1,4-benzoquinone  (intracellular)
   Genes: ERDMAN_0611

11. methyltransferase, EC 2.1.1.163, 2.1.1.201
   H(+) + S-adenosyl-L-homocysteine + 2-Octaprenyl-3-methyl-6-methoxy-1,4-benzoquinone ⇌ S-adenosyl-L-methionine + 6-methoxy-2-octaprenyl-1,4-benzoquinone  (intracellular)
   Genes: ERDMAN_0611

12. L-tyrosine:2-oxoglutarate aminotransferase, EC 2.6.1.1, 2.6.1.5, 2.6.1.57, 2.6.1.9
   2-oxoglutarate + L-tyrosine zwitterion ⇌ 3-(4-hydroxyphenyl)pyruvate + L-glutamate  (intracellular)
   Genes: ERDMAN_1760 or ERDMAN_2452 or ERDMAN_4137

Subsystem: Ubiquinone and other terpenoid-quinone biosynthesis